One subsystem of AGORA2 Staphylococcus aureus subsp aureus IS 88, a genome-scale metabolic model of Staphylococcus aureus subsp aureus IS 88, version 2.01: 10 reactions and 8 genes.

1. NAD Kinase, EC 2.7.1.23
   ATP + Nicotinamide adenine dinucleotide -> ADP + proton + Nicotinamide adenine dinucleotide phosphate  (cytosol)
   Genes: IS88_RS08385

2. NAD kinase (dTTP), EC 2.7.1.23
   dTTP + Nicotinamide adenine dinucleotide -> dTDP + proton + Nicotinamide adenine dinucleotide phosphate  (cytosol)
   Genes: IS88_RS08385

3. Purine-Nucleoside Phosphorylase, EC 2.4.2.-, 2.4.2.1
   hydrogenphosphate + N-Ribosylnicotinamide <-> proton + Nicotinamide + alpha-D-Ribose 1-phosphate  (cytosol)
   Genes: IS88_RS11835 or IS88_RS06605

4. nicotinamidase, EC 3.5.1.19
   Water + Nicotinamide -> Nicotinate + Ammonium  (cytosol)
   Genes: IS88_RS15680

5. NAPRTase, EC 2.4.2.11
   proton + Nicotinate + 5-Phospho-alpha-D-ribose 1-diphosphate -> Nicotinate D-ribonucleotide + Diphosphate  (cytosol)
   Genes: IS88_RS15655

6. Nicotinate-Nucleotide Adenylyltransferase, EC 2.7.7.1, 2.7.7.18
   ATP + proton + Nicotinate D-ribonucleotide -> Deamino-NAD+ + Diphosphate  (cytosol)
   Genes: 904778.3.2097_4.peg

7. NAD synthase (nh3), EC 6.3.1.5, 6.3.5.1
   ATP + Deamino-NAD+ + Ammonium -> AMP + proton + Nicotinamide adenine dinucleotide + Diphosphate  (cytosol)
   Genes: 904778.3.2274.peg

8. Nicotinate-nucleotide dimethylbenzimidazole phosphoribosyltransferase, EC 2.4.2.21
   5,6-Dimethylbenzimidazole + Nicotinate D-ribonucleotide -> N1-(5-Phospho-alpha-D-ribosyl)-5,6-dimethylbenzimidazole + proton + Nicotinate  (cytosol)

9. nucleotide phosphatase, EC 2.4.2.1
   proton + Nicotinate + alpha-D-Ribose 1-phosphate <-> Nicotinate D-ribonucleoside + hydrogenphosphate  (cytosol)
   Genes: IS88_RS06605 or IS88_RS11835

10. Nicotinate D-Ribonucleotide Phosphohydrolase, EC 3.1.3.-, 3.1.3.5
   Water + Nicotinate D-ribonucleotide -> Nicotinate D-ribonucleoside + hydrogenphosphate  (cytosol)
   Genes: IS88_RS16520

Genes: IS88_RS08385, 904778.3.2274.peg, IS88_RS15655, IS88_RS15680, 904778.3.2097_4.peg, IS88_RS06605, IS88_RS11835, IS88_RS16520

Subsystem: NAD metabolism